One subsystem of AGORA2 Pseudomonas aeruginosa LCT PA102, a genome-scale metabolic model of Pseudomonas aeruginosa LCT PA102, version 2.01: 22 reactions and 12 genes.
Reactions are grouped by the subsystem they have in other AGORA2 strains.

1. S-adenosylmethione:2-demthylmenaquinone methyltransferase (menaquinone 8)
   2-Demethylmenaquinone 8 + S-Adenosyl-L-methionine → S-Adenosyl-L-homocysteine + H+ + Menaquinone 8  (cytoplasm)
   Genes: WP_015648442.1

2. 3-demethylubiquinone-9 3-o-methyltransferase, EC 2.1.1.64
   S-Adenosyl-L-methionine + 2-Octaprenyl-3-methyl-5-hydroxy-6-methoxy-1,4-benzoquinone ⇌ S-Adenosyl-L-homocysteine + Ubiquinone-8  (cytoplasm)
   Genes: 1168061.3.5086_11.peg or 1168061.3.5086_11.peg

3. 2-heptaprenyl-1,4-naphthoquinone methyltransferase (EC 2.1.1.163), EC 2.1.1.-
   S-Adenosyl-L-methionine + Demethylphylloquinone ⇌ S-Adenosyl-L-homocysteine + H+ + phylloquinone  (cytoplasm)
   Genes: WP_015648442.1

4. Chorismate pyruvate lyase, EC 4.1.3.40
   chorismate → 4-hydroxybenzoate + Pyruvate  (cytoplasm)
   Genes: 1168061.3.3044_1.peg

5. Hydroxybenzoate octaprenyltransferase, EC 2.5.1.39
   4-hydroxybenzoate + all-trans-Octaprenyl diphosphate → 3-Octaprenyl-4-hydroxybenzoate + Diphosphate  (cytoplasm)
   Genes: 1168061.3.3045_4.peg

6. Octaprenyl-hydroxybenzoate decarboxylase, EC 4.1.1.-
   3-Octaprenyl-4-hydroxybenzoate + H+ → 2-Octaprenylphenol + CO2  (cytoplasm)
   Genes: 1168061.3.2919_6.peg or 1168061.3.3530_6.peg

7. R04987, EC 1.14.13.-
   2-Octaprenylphenol + H+ + NADPH + O2 → 2-Octaprenyl-6-hydroxyphenol + H2O + NADP+  (cytoplasm)
   Genes: 1168061.3.2902.peg

8. 2-octaprenyl-6-hydroxyphenol methylase, EC 2.1.1.222, 2.1.1.64
   2-Octaprenyl-6-hydroxyphenol + S-Adenosyl-L-methionine → 2-Octaprenyl-6-methoxyphenol + S-Adenosyl-L-homocysteine + H+  (cytoplasm)
   Genes: 1168061.3.5086_11.peg or 1168061.3.5086_11.peg

9. 2-octaprenyl-6-methoxyphenol hydroxylase, EC 1.14.13.-
   2-Octaprenyl-6-methoxyphenol + O2 → 2-Octaprenyl-6-methoxy-1,4-benzoquinone + H2O  (cytoplasm)
   Genes: 1168061.3.2904.peg

10. 2-octaprenyl-6-methoxyphenol hydroxylase (anaerobic), EC 1.14.13.-
   2-Octaprenyl-6-methoxyphenol + 2 ATP + 3 H2O + NAD+ → 2-Octaprenyl-6-methoxy-1,4-benzoquinol + 2 ADP + 3 H+ + NADH + 2 phosphate  (cytoplasm)

11. 2-Octaprenyl-6-methoxy-benzoquinol methylase, EC 2.1.1.201
   2-Octaprenyl-6-methoxy-1,4-benzoquinol + S-Adenosyl-L-methionine → 2-Octaprenyl-3-methyl-6-methoxy- 1,4-benzoquinol + S-Adenosyl-L-homocysteine + H+  (cytoplasm)

12. 2-Octaprenyl-3-methyl-6-methoxy-1,4-benzoquinol hydroxylase (anaerobic), EC 1.14.13.-
   2-Octaprenyl-3-methyl-6-methoxy- 1,4-benzoquinol + 2 ATP + 3 H2O + NAD+ → 2-Octaprenyl-3-methyl-5-hydroxy-6-methoxy-1,4-benzoquinol + 2 ADP + 3 H+ + NADH + 2 phosphate  (cytoplasm)

13. 3-Dimethylubiquinonol 3-methyltransferase, EC 2.1.1.64
   2-Octaprenyl-3-methyl-5-hydroxy-6-methoxy-1,4-benzoquinol + S-Adenosyl-L-methionine → S-Adenosyl-L-homocysteine + H+ + Ubiquinol-8  (cytoplasm)

14. 2-Octaprenylphenol hydroxylase (anaerobic)
   2-Octaprenylphenol + 2 ATP + 3 H2O + NAD+ → 2-Octaprenyl-6-hydroxyphenol + 2 ADP + 3 H+ + NADH + 2 phosphate  (cytoplasm)

15. 2 succinyl 6 hydroxy 2 4 cyclohexadiene 1 carboxylate synthase, EC 4.2.99.20, 2.2.1.9
   2-Oxoglutarate + H+ + Isochorismate ⇌ 2-Succinyl-6-hydroxy-2,4-cyclohexadiene-1-carboxylate + CO2 + Pyruvate  (cytoplasm)

16. O-succinylbenzoate-CoA synthase, EC 4.2.1.-
   2-Succinyl-6-hydroxy-2,4-cyclohexadiene-1-carboxylate → H2O + o-Succinylbenzoate  (cytoplasm)

17. o-succinylbenzoate-CoA ligase, EC 6.2.1.26
   ATP + CoA + o-Succinylbenzoate → AMP + Diphosphate + O-Succinylbenzoyl-CoA  (cytoplasm)

18. 1,4-dihydroxy-2-naphthoyl-CoA synthase
   H+ + O-Succinylbenzoyl-CoA → 1,4-Dihydroxy-2-naphthoyl-CoA + H2O  (cytoplasm)
   Genes: W7O_RS0101770 or WP_003100393.1

19. 1,4-dihydroxy-2-naphthoyl-CoA hydrolase
   1,4-Dihydroxy-2-naphthoyl-CoA + H2O → CoA + 1,4-Dihydroxy-2-naphthoate + H+  (cytoplasm)
   Genes: 1168061.3.740.peg

20. 1,4-dihydroxy-2-naphthoate octaprenyltransferase, EC 2.5.1.74
   1,4-Dihydroxy-2-naphthoate + H+ + all-trans-Octaprenyl diphosphate → 2-Demethylmenaquinol 8 + CO2 + Diphosphate  (cytoplasm)

21. S-adenosylmethione:2-demthylmenaquinole methyltransferase (menaquinone 8), EC 2.1.1.163
   2-Demethylmenaquinol 8 + S-Adenosyl-L-methionine → S-Adenosyl-L-homocysteine + H+ + Menaquinol 8  (cytoplasm)

22. isochorismate synthase, EC 5.4.99.6
   chorismate ⇌ Isochorismate  (cytoplasm)
   Genes: 1168061.3.4001.peg

Genes: 1168061.3.2904.peg, WP_015648442.1, 1168061.3.3044_1.peg, W7O_RS0101770, WP_003100393.1, 1168061.3.5086_11.peg, 1168061.3.3045_4.peg, 1168061.3.4001.peg, 1168061.3.740.peg, 1168061.3.2902.peg, 1168061.3.2919_6.peg, 1168061.3.3530_6.peg

Subsystem: Ubiquinone and other terpenoid-quinone biosynthesis